Thiamine metabolism in an organism or community that the file does not name
Subsystem of SRR9274569.asm1 (Gibbons-Lab/2021_microbiome_course_data), a genome-scale metabolic model of an organism or community that the file does not name. It holds 4 reactions and 2 genes.
The model file names no subsystems; reactions are grouped by the subsystem or pathway that their identifiers have in BiGG, VMH, KEGG or MetaCyc, so a group may be only a fragment of its pathway.

1. Thiamin phosphatase, EC 3.1.3.2
   H2O + Thiamin monophosphate -> Phosphate + Thiamin  (cytosol)

2. Thiamine diphosphokinase, EC 2.7.6.2
   ATP + Thiamin -> AMP + H+ + Thiamine diphosphate  (cytosol)
   Genes: k141_35_202

3. Thiaminase, EC 3.5.99.2
   H2O + Thiamin -> 4-Amino-5-hydroxymethyl-2-methylpyrimidine + 4-Methyl-5-(2-hydroxyethyl)-thiazole + H+  (cytosol)
   Genes: k141_35_71

4. 4 amino 5 hydroxymethyl 2 methylpyrimidine synthetase
   5-amino-1-(5-phospho-D-ribosyl)imidazole + 2 H+ -> 4-Amino-5-hydroxymethyl-2-methylpyrimidine + Glycolaldehyde + Phosphate  (cytosol)